Model Exported from COBRA Toolbox (hongzhonglu/yeast_GEM_multi_omics_analysis): Glycerophospholipid metabolism
Organism: Saccharomyces cerevisiae S288C
127 reactions and 21 genes.

reaction | equation | compartment | EC | gene rule | PMID
r_0492: glycerol-3-phosphate dehydrogenase (NAD) | dihydroxyacetone phosphate + H+ + NADH => glycerol 3-phosphate + NAD | cytoplasm | - | GPD2 | -
r_0885: phosphoethanolamine cytidyltransferase | CTP + H+ + O-phosphoethanolamine => CDP-ethanolamine + diphosphate | cytoplasm | - | ECT1 | -
r_2440: CDP-diacylglycerol synthase (1-16:0, 2-16:1), mitochondrial membrane | phosphatidate (1-16:0, 2-16:1) + CTP + H+ <=> diphosphate + CDP-diacylglycerol (1-16:0, 2-16:1) | cytoplasm | - | CDS1 | -
r_2548: CL synthase (1-16:0, 2-16:1, 3-16:0, 4-16:1), mitochondrial membrane | CDP-diacylglycerol (1-16:0, 2-16:1) + phosphatidylglycerol (1-16:0, 2-16:1) => 2 H+ + CMP + cardiolipin (1-16:0, 2-16:1, 3-16:0, 4-16:1) | cytoplasm | - | CRD1 | -
r_2602: CL (1-16:0, 2-16:1, 3-16:0, 4-16:1) phospholipase (3-position), mitochondrial membrane | H2O + cardiolipin (1-16:0, 2-16:1, 3-16:0, 4-16:1) => H+ + palmitate + monolysocardiolipin (1-16:0, 2-16:1, 4-16:1) | cytoplasm | - | CLD1 | -
r_2441: CDP-diacylglycerol synthase (1-16:1, 2-16:1), mitochondrial membrane | CTP + H+ + phosphatidate (1-16:1, 2-16:1) <=> diphosphate + CDP-diacylglycerol (1-16:1, 2-16:1) | cytoplasm | - | CDS1 | -
r_2442: CDP-diacylglycerol synthase (1-18:0, 2-16:1), mitochondrial membrane | CTP + H+ + phosphatidate (1-18:0, 2-16:1) <=> diphosphate + CDP-diacylglycerol (1-18:0, 2-16:1) | cytoplasm | - | CDS1 | -
r_2443: CDP-diacylglycerol synthase (1-18:1, 2-16:1), mitochondrial membrane | CTP + H+ + phosphatidate (1-18:1, 2-16:1) <=> diphosphate + CDP-diacylglycerol (1-18:1, 2-16:1) | cytoplasm | - | CDS1 | -
r_2444: CDP-diacylglycerol synthase (1-16:0, 2-18:1), mitochondrial membrane | CTP + H+ + phosphatidate (1-16:0, 2-18:1) <=> diphosphate + CDP-diacylglycerol (1-16:0, 2-18:1) | cytoplasm | - | CDS1 | -
r_2540: phosphatidylglycerolphosphate synthase (1-16:0, 2-18:1), mitochondrial membrane | CDP-diacylglycerol (1-16:0, 2-18:1) + glycerol 3-phosphate => CMP + 3-(3-sn-phosphatidyl)-sn-glycerol 1-phosphate (1-16:0, 2-18:1) | cytoplasm | - | PGS1 | -
r_2546: PGP phosphatase (1-16:0, 2-18:1), mitochondrial membrane | 3-(3-sn-phosphatidyl)-sn-glycerol 1-phosphate (1-16:0, 2-18:1) + H2O => 2 H+ + phosphate + phosphatidylglycerol (1-16:0, 2-18:1) | cytoplasm | - | GEP4 | -
r_2582: CL synthase (1-16:1, 2-18:1, 3-16:0, 4-18:1), mitochondrial membrane | CDP-diacylglycerol (1-16:1, 2-18:1) + phosphatidylglycerol (1-16:0, 2-18:1) => 2 H+ + CMP + cardiolipin (1-16:1, 2-18:1, 3-16:0, 4-18:1) | cytoplasm | - | CRD1 | -
r_2701: MLCL (2-18:1, 3-16:0, 4-18:1):PC (1-16:1, 2-16:1) acyltransferase, mitochondrial membrane | monolysocardiolipin (2-18:1, 3-16:0, 4-18:1) + phosphatidylcholine (1-16:1, 2-16:1) <=> cardiolipin (1-16:1, 2-18:1, 3-16:0, 4-18:1) + 1-acylglycerophosphocholine (16:1) | cytoplasm | - | TAZ1 | -
r_2621: MLCL (2-16:1, 3-16:0, 4-16:1):PC (1-16:1, 2-16:1) acyltransferase, mitochondrial membrane | monolysocardiolipin (2-16:1, 3-16:0, 4-16:1) + phosphatidylcholine (1-16:1, 2-16:1) <=> cardiolipin (1-16:1, 2-16:1, 3-16:0, 4-16:1) + 1-acylglycerophosphocholine (16:1) | cytoplasm | - | TAZ1 | -
r_2649: MLCL (2-16:1, 3-18:1, 4-16:1):PC (1-16:1, 2-18:1) acyltransferase, mitochondrial membrane | monolysocardiolipin (2-16:1, 3-18:1, 4-16:1) + phosphatidylcholine (1-16:1, 2-18:1) <=> cardiolipin (1-18:1, 2-16:1, 3-18:1, 4-16:1) + 1-acylglycerophosphocholine (16:1) | cytoplasm | - | TAZ1 | -
r_2768: MLCL (1-18:1, 2-16:1, 4-16:1):PC (1-16:0, 2-18:1) acyltransferase, mitochondrial membrane | monolysocardiolipin (1-18:1, 2-16:1, 4-16:1) + phosphatidylcholine (1-16:0, 2-18:1) <=> cardiolipin (1-18:1, 2-16:1, 3-18:1, 4-16:1) + 1-acylglycerophosphocholine (16:0) | cytoplasm | - | TAZ1 | -
r_2632: MLCL (2-16:1, 3-16:1, 4-16:1):PC (1-16:0, 2-18:1) acyltransferase, mitochondrial membrane | monolysocardiolipin (2-16:1, 3-16:1, 4-16:1) + phosphatidylcholine (1-16:0, 2-18:1) <=> cardiolipin (1-18:1, 2-16:1, 3-16:1, 4-16:1) + 1-acylglycerophosphocholine (16:0) | cytoplasm | - | TAZ1 | -
r_2812: lysoPC acyltransferase (1-16:0, 2-16:1), mitochondrial membrane | 1-acylglycerophosphocholine (16:0) + palmitoleoyl-CoA(4-) => phosphatidylcholine (1-16:0, 2-16:1) + CoA | cytoplasm | - | - | -
r_2813: lysoPC acyltransferase (1-16:0, 2-18:1), mitochondrial membrane | 1-acylglycerophosphocholine (16:0) + oleoyl-CoA => phosphatidylcholine (1-16:0, 2-18:1) + CoA | cytoplasm | - | - | -
r_2653: MLCL (2-16:1, 3-16:0, 4-18:1):PC (1-16:1, 2-16:1) acyltransferase, mitochondrial membrane | monolysocardiolipin (2-16:1, 3-16:0, 4-18:1) + phosphatidylcholine (1-16:1, 2-16:1) <=> cardiolipin (1-16:1, 2-16:1, 3-16:0, 4-18:1) + 1-acylglycerophosphocholine (16:1) | cytoplasm | - | TAZ1 | -
r_2814: lysoPC acyltransferase (1-16:1, 2-16:1), mitochondrial membrane | 1-acylglycerophosphocholine (16:1) + palmitoleoyl-CoA(4-) => phosphatidylcholine (1-16:1, 2-16:1) + CoA | cytoplasm | - | - | -
r_2815: lysoPC acyltransferase (1-16:1, 2-18:1), mitochondrial membrane | 1-acylglycerophosphocholine (16:1) + oleoyl-CoA => phosphatidylcholine (1-16:1, 2-18:1) + CoA | cytoplasm | - | - | -
r_3102: PG phospholipase C (1-16:0, 2-18:1), mitochondrial membrane | H2O + phosphatidylglycerol (1-16:0, 2-18:1) => 2 H+ + glycerol 3-phosphate + diglyceride (1-16:0, 2-18:1) | cytoplasm | - | PGC1 | -
r_2541: phosphatidylglycerolphosphate synthase (1-16:1, 2-18:1), mitochondrial membrane | CDP-diacylglycerol (1-16:1, 2-18:1) + glycerol 3-phosphate => CMP + 3-(3-sn-phosphatidyl)-sn-glycerol 1-phosphate (1-16:1, 2-18:1) | cytoplasm | - | PGS1 | -
r_2547: PGP phosphatase (1-16:1, 2-18:1), mitochondrial membrane | 3-(3-sn-phosphatidyl)-sn-glycerol 1-phosphate (1-16:1, 2-18:1) + H2O => 2 H+ + phosphate + phosphatidylglycerol (1-16:1, 2-18:1) | cytoplasm | - | GEP4 | -
r_3103: PG phospholipase C (1-16:1, 2-18:1), mitochondrial membrane | H2O + phosphatidylglycerol (1-16:1, 2-18:1) => 2 H+ + glycerol 3-phosphate + diglyceride (1-16:1, 2-18:1) | cytoplasm | - | PGC1 | -
r_2445: CDP-diacylglycerol synthase (1-16:1, 2-18:1), mitochondrial membrane | CTP + H+ + phosphatidate (1-16:1, 2-18:1) <=> diphosphate + CDP-diacylglycerol (1-16:1, 2-18:1) | cytoplasm | - | CDS1 | -
r_2462: lysoPI acyltransferase (1-18:0, 2-16:1), ER membrane | stearoyl-CoA + sn-2-acyl-1-lysophosphatidylinositol (16:1) <=> CoA + 1-phosphatidyl-1D-myo-inositol (1-18:0, 2-16:1) | cytoplasm | - | CST26 | -
r_2463: lysoPI acyltransferase (1-18:0, 2-18:1), ER membrane | stearoyl-CoA + sn-2-acyl-1-lysophosphatidylinositol (18:1) <=> CoA + 1-phosphatidyl-1D-myo-inositol (1-18:0, 2-18:1) | cytoplasm | - | CST26 | -
r_2464: PS decarboxylase (1-16:0, 2-16:1), mitochondrial membrane | phosphatidyl-L-serine (1-16:0, 2-16:1) => CO2 + phosphatidylethanolamine (1-16:0, 2-16:1) | cytoplasm | - | PSD1 | -
r_2465: PS decarboxylase (1-16:1, 2-16:1), mitochondrial membrane | phosphatidyl-L-serine (1-16:1, 2-16:1) => CO2 + phosphatidylethanolamine (1-16:1, 2-16:1) | cytoplasm | - | PSD1 | -
r_2466: PS decarboxylase (1-18:0, 2-16:1), mitochondrial membrane | phosphatidyl-L-serine (1-18:0, 2-16:1) => CO2 + phosphatidylethanolamine (1-18:0, 2-16:1) | cytoplasm | - | PSD1 | -
r_2467: PS decarboxylase (1-18:1, 2-16:1), mitochondrial membrane | phosphatidyl-L-serine (1-18:1, 2-16:1) => CO2 + phosphatidylethanolamine (1-18:1, 2-16:1) | cytoplasm | - | PSD1 | -
r_2468: PS decarboxylase (1-16:0, 2-18:1), mitochondrial membrane | phosphatidyl-L-serine (1-16:0, 2-18:1) => CO2 + phosphatidylethanolamine (1-16:0, 2-18:1) | cytoplasm | - | PSD1 | -
r_2469: PS decarboxylase (1-16:1, 2-18:1), mitochondrial membrane | phosphatidyl-L-serine (1-16:1, 2-18:1) => CO2 + phosphatidylethanolamine (1-16:1, 2-18:1) | cytoplasm | - | PSD1 | -
r_2470: PS decarboxylase (1-18:0, 2-18:1), mitochondrial membrane | phosphatidyl-L-serine (1-18:0, 2-18:1) => CO2 + phosphatidylethanolamine (1-18:0, 2-18:1) | cytoplasm | - | PSD1 | -
r_2471: PS decarboxylase (1-18:1, 2-18:1), mitochondrial membrane | phosphatidyl-L-serine (1-18:1, 2-18:1) => CO2 + phosphatidylethanolamine (1-18:1, 2-18:1) | cytoplasm | - | PSD1 | -
r_2512: DAG kinase (1-16:0, 2-16:1), ER membrane | H+ + diglyceride (1-16:0, 2-16:1) + CTP => phosphatidate (1-16:0, 2-16:1) + CDP | cytoplasm | - | DGK1 | -
r_2432: CDP-diacylglycerol synthase (1-16:0, 2-16:1), ER membrane | H+ + phosphatidate (1-16:0, 2-16:1) + CTP <=> diphosphate + CDP-diacylglycerol (1-16:0, 2-16:1) | cytoplasm | - | CDS1 | -
r_2446: PS synthase (1-16:0, 2-16:1), ER membrane | CDP-diacylglycerol (1-16:0, 2-16:1) + L-serine => 2 H+ + CMP + phosphatidyl-L-serine (1-16:0, 2-16:1) | cytoplasm | - | CHO1 | -
r_2513: DAG kinase (1-16:1, 2-16:1), ER membrane | H+ + diglyceride (1-16:1, 2-16:1) + CTP => phosphatidate (1-16:1, 2-16:1) + CDP | cytoplasm | - | DGK1 | -
r_2433: CDP-diacylglycerol synthase (1-16:1, 2-16:1), ER membrane | H+ + phosphatidate (1-16:1, 2-16:1) + CTP <=> diphosphate + CDP-diacylglycerol (1-16:1, 2-16:1) | cytoplasm | - | CDS1 | -
r_2447: PS synthase (1-16:1, 2-16:1), ER membrane | CDP-diacylglycerol (1-16:1, 2-16:1) + L-serine => 2 H+ + CMP + phosphatidyl-L-serine (1-16:1, 2-16:1) | cytoplasm | - | CHO1 | -
r_2514: DAG kinase (1-18:0, 2-16:1), ER membrane | H+ + diglyceride (1-18:0, 2-16:1) + CTP => phosphatidate (1-18:0, 2-16:1) + CDP | cytoplasm | - | DGK1 | -
r_2434: CDP-diacylglycerol synthase (1-18:0, 2-16:1), ER membrane | H+ + phosphatidate (1-18:0, 2-16:1) + CTP <=> diphosphate + CDP-diacylglycerol (1-18:0, 2-16:1) | cytoplasm | - | CDS1 | -
r_2448: PS synthase (1-18:0, 2-16:1), ER membrane | CDP-diacylglycerol (1-18:0, 2-16:1) + L-serine => 2 H+ + CMP + phosphatidyl-L-serine (1-18:0, 2-16:1) | cytoplasm | - | CHO1 | -
r_2515: DAG kinase (1-18:1, 2-16:1), ER membrane | H+ + diglyceride (1-18:1, 2-16:1) + CTP => phosphatidate (1-18:1, 2-16:1) + CDP | cytoplasm | - | DGK1 | -
r_2435: CDP-diacylglycerol synthase (1-18:1, 2-16:1), ER membrane | H+ + phosphatidate (1-18:1, 2-16:1) + CTP <=> diphosphate + CDP-diacylglycerol (1-18:1, 2-16:1) | cytoplasm | - | CDS1 | -
r_2516: DAG kinase (1-16:0, 2-18:1), ER membrane | H+ + diglyceride (1-16:0, 2-18:1) + CTP => phosphatidate (1-16:0, 2-18:1) + CDP | cytoplasm | - | DGK1 | -
r_2436: CDP-diacylglycerol synthase (1-16:0, 2-18:1), ER membrane | H+ + phosphatidate (1-16:0, 2-18:1) + CTP <=> diphosphate + CDP-diacylglycerol (1-16:0, 2-18:1) | cytoplasm | - | CDS1 | -
r_2450: PS synthase (1-16:0, 2-18:1), ER membrane | CDP-diacylglycerol (1-16:0, 2-18:1) + L-serine => 2 H+ + CMP + phosphatidyl-L-serine (1-16:0, 2-18:1) | cytoplasm | - | CHO1 | -
r_2517: DAG kinase (1-16:1, 2-18:1), ER membrane | H+ + diglyceride (1-16:1, 2-18:1) + CTP => phosphatidate (1-16:1, 2-18:1) + CDP | cytoplasm | - | DGK1 | -
r_2437: CDP-diacylglycerol synthase (1-16:1, 2-18:1), ER membrane | H+ + phosphatidate (1-16:1, 2-18:1) + CTP <=> diphosphate + CDP-diacylglycerol (1-16:1, 2-18:1) | cytoplasm | - | CDS1 | -
r_2518: DAG kinase (1-18:0, 2-18:1), ER membrane | H+ + diglyceride (1-18:0, 2-18:1) + CTP => phosphatidate (1-18:0, 2-18:1) + CDP | cytoplasm | - | DGK1 | -
r_2438: CDP-diacylglycerol synthase (1-18:0, 2-18:1), ER membrane | H+ + phosphatidate (1-18:0, 2-18:1) + CTP <=> diphosphate + CDP-diacylglycerol (1-18:0, 2-18:1) | cytoplasm | - | CDS1 | -
r_2452: PS synthase (1-18:0, 2-18:1), ER membrane | CDP-diacylglycerol (1-18:0, 2-18:1) + L-serine => 2 H+ + CMP + phosphatidyl-L-serine (1-18:0, 2-18:1) | cytoplasm | - | CHO1 | -
r_2519: DAG kinase (1-18:1, 2-18:1), ER membrane | H+ + diglyceride (1-18:1, 2-18:1) + CTP => phosphatidate (1-18:1, 2-18:1) + CDP | cytoplasm | - | DGK1 | -
r_2439: CDP-diacylglycerol synthase (1-18:1, 2-18:1), ER membrane | H+ + phosphatidate (1-18:1, 2-18:1) + CTP <=> diphosphate + CDP-diacylglycerol (1-18:1, 2-18:1) | cytoplasm | - | CDS1 | -
r_2520: ethanolaminephosphotransferase (1-16:0, 2-16:1), ER membrane | diglyceride (1-16:0, 2-16:1) + CDP-ethanolamine => H+ + CMP + phosphatidylethanolamine (1-16:0, 2-16:1) | cytoplasm | - | EPT1 | -
r_2488: PE methyltransferase (1-16:0, 2-16:1), ER membrane | phosphatidylethanolamine (1-16:0, 2-16:1) + S-adenosyl-L-methionine => H+ + S-adenosyl-L-homocysteine + phosphatidyl-N-methylethanolamine (1-16:0, 2-16:1) | cytoplasm | - | CHO2 or OPI3 | -
r_2496: phosphatidyl-N-methylethanolamine methyltransferase (1-16:0, 2-16:1), ER membrane | S-adenosyl-L-methionine + phosphatidyl-N-methylethanolamine (1-16:0, 2-16:1) => H+ + S-adenosyl-L-homocysteine + phosphatidyl-N,N-dimethylethanolamine (1-16:0, 2-16:1) | cytoplasm | - | OPI3 | -
r_2504: phosphatidyl-N,N-dimethylethanolamine methyltransferase (1-16:0, 2-16:1), ER membrane | S-adenosyl-L-methionine + phosphatidyl-N,N-dimethylethanolamine (1-16:0, 2-16:1) => H+ + S-adenosyl-L-homocysteine + phosphatidylcholine (1-16:0, 2-16:1) | cytoplasm | - | OPI3 | -
r_2521: ethanolaminephosphotransferase (1-16:1, 2-16:1), ER membrane | diglyceride (1-16:1, 2-16:1) + CDP-ethanolamine => H+ + CMP + phosphatidylethanolamine (1-16:1, 2-16:1) | cytoplasm | - | EPT1 | -
r_2489: PE methyltransferase (1-16:1, 2-16:1), ER membrane | S-adenosyl-L-methionine + phosphatidylethanolamine (1-16:1, 2-16:1) => H+ + S-adenosyl-L-homocysteine + phosphatidyl-N-methylethanolamine (1-16:1, 2-16:1) | cytoplasm | - | CHO2 or OPI3 | -
r_2497: phosphatidyl-N-methylethanolamine methyltransferase (1-16:1, 2-16:1), ER membrane | S-adenosyl-L-methionine + phosphatidyl-N-methylethanolamine (1-16:1, 2-16:1) => H+ + S-adenosyl-L-homocysteine + phosphatidyl-N,N-dimethylethanolamine (1-16:1, 2-16:1) | cytoplasm | - | OPI3 | -
r_2505: phosphatidyl-N,N-dimethylethanolamine methyltransferase (1-16:1, 2-16:1), ER membrane | S-adenosyl-L-methionine + phosphatidyl-N,N-dimethylethanolamine (1-16:1, 2-16:1) => H+ + S-adenosyl-L-homocysteine + phosphatidylcholine (1-16:1, 2-16:1) | cytoplasm | - | OPI3 | -
r_2522: ethanolaminephosphotransferase (1-18:0, 2-16:1), ER membrane | diglyceride (1-18:0, 2-16:1) + CDP-ethanolamine => H+ + CMP + phosphatidylethanolamine (1-18:0, 2-16:1) | cytoplasm | - | EPT1 | -
r_2490: PE methyltransferase (1-18:0, 2-16:1), ER membrane | S-adenosyl-L-methionine + phosphatidylethanolamine (1-18:0, 2-16:1) => H+ + S-adenosyl-L-homocysteine + phosphatidyl-N-methylethanolamine (1-18:0, 2-16:1) | cytoplasm | - | CHO2 or OPI3 | -
r_2498: phosphatidyl-N-methylethanolamine methyltransferase (1-18:0, 2-16:1), ER membrane | S-adenosyl-L-methionine + phosphatidyl-N-methylethanolamine (1-18:0, 2-16:1) => H+ + S-adenosyl-L-homocysteine + phosphatidyl-N,N-dimethylethanolamine (1-18:0, 2-16:1) | cytoplasm | - | OPI3 | -
r_2506: phosphatidyl-N,N-dimethylethanolamine methyltransferase (1-18:0, 2-16:1), ER membrane | S-adenosyl-L-methionine + phosphatidyl-N,N-dimethylethanolamine (1-18:0, 2-16:1) => H+ + S-adenosyl-L-homocysteine + phosphatidylcholine (1-18:0, 2-16:1) | cytoplasm | - | OPI3 | -
r_2523: ethanolaminephosphotransferase (1-18:1, 2-16:1), ER membrane | diglyceride (1-18:1, 2-16:1) + CDP-ethanolamine => H+ + CMP + phosphatidylethanolamine (1-18:1, 2-16:1) | cytoplasm | - | EPT1 | -
r_2491: PE methyltransferase (1-18:1, 2-16:1), ER membrane | S-adenosyl-L-methionine + phosphatidylethanolamine (1-18:1, 2-16:1) => H+ + S-adenosyl-L-homocysteine + phosphatidyl-N-methylethanolamine (1-18:1, 2-16:1) | cytoplasm | - | CHO2 or OPI3 | -
r_2499: phosphatidyl-N-methylethanolamine methyltransferase (1-18:1, 2-16:1), ER membrane | S-adenosyl-L-methionine + phosphatidyl-N-methylethanolamine (1-18:1, 2-16:1) => H+ + S-adenosyl-L-homocysteine + phosphatidyl-N,N-dimethylethanolamine (1-18:1, 2-16:1) | cytoplasm | - | OPI3 | -
r_2507: phosphatidyl-N,N-dimethylethanolamine methyltransferase (1-18:1, 2-16:1), ER membrane | S-adenosyl-L-methionine + phosphatidyl-N,N-dimethylethanolamine (1-18:1, 2-16:1) => H+ + S-adenosyl-L-homocysteine + phosphatidylcholine (1-18:1, 2-16:1) | cytoplasm | - | OPI3 | -
r_2524: ethanolaminephosphotransferase (1-16:0, 2-18:1), ER membrane | diglyceride (1-16:0, 2-18:1) + CDP-ethanolamine => H+ + CMP + phosphatidylethanolamine (1-16:0, 2-18:1) | cytoplasm | - | EPT1 | -
r_2492: PE methyltransferase (1-16:0, 2-18:1), ER membrane | S-adenosyl-L-methionine + phosphatidylethanolamine (1-16:0, 2-18:1) => H+ + S-adenosyl-L-homocysteine + phosphatidyl-N-methylethanolamine (1-16:0, 2-18:1) | cytoplasm | - | CHO2 or OPI3 | -
r_2500: phosphatidyl-N-methylethanolamine methyltransferase (1-16:0, 2-18:1), ER membrane | S-adenosyl-L-methionine + phosphatidyl-N-methylethanolamine (1-16:0, 2-18:1) => H+ + S-adenosyl-L-homocysteine + phosphatidyl-N,N-dimethylethanolamine (1-16:0, 2-18:1) | cytoplasm | - | OPI3 | -
r_2508: phosphatidyl-N,N-dimethylethanolamine methyltransferase (1-16:0, 2-18:1), ER membrane | S-adenosyl-L-methionine + phosphatidyl-N,N-dimethylethanolamine (1-16:0, 2-18:1) => H+ + S-adenosyl-L-homocysteine + phosphatidylcholine (1-16:0, 2-18:1) | cytoplasm | - | OPI3 | -
r_2525: ethanolaminephosphotransferase (1-16:1, 2-18:1), ER membrane | diglyceride (1-16:1, 2-18:1) + CDP-ethanolamine => H+ + CMP + phosphatidylethanolamine (1-16:1, 2-18:1) | cytoplasm | - | EPT1 | -
r_2493: PE methyltransferase (1-16:1, 2-18:1), ER membrane | S-adenosyl-L-methionine + phosphatidylethanolamine (1-16:1, 2-18:1) => H+ + S-adenosyl-L-homocysteine + phosphatidyl-N-methylethanolamine (1-16:1, 2-18:1) | cytoplasm | - | CHO2 or OPI3 | -
r_2501: phosphatidyl-N-methylethanolamine methyltransferase (1-16:1, 2-18:1), ER membrane | S-adenosyl-L-methionine + phosphatidyl-N-methylethanolamine (1-16:1, 2-18:1) => H+ + S-adenosyl-L-homocysteine + phosphatidyl-N,N-dimethylethanolamine (1-16:1, 2-18:1) | cytoplasm | - | OPI3 | -
r_2509: phosphatidyl-N,N-dimethylethanolamine methyltransferase (1-16:1, 2-18:1), ER membrane | S-adenosyl-L-methionine + phosphatidyl-N,N-dimethylethanolamine (1-16:1, 2-18:1) => H+ + S-adenosyl-L-homocysteine + phosphatidylcholine (1-16:1, 2-18:1) | cytoplasm | - | OPI3 | -
r_2526: ethanolaminephosphotransferase (1-18:0, 2-18:1), ER membrane | diglyceride (1-18:0, 2-18:1) + CDP-ethanolamine => H+ + CMP + phosphatidylethanolamine (1-18:0, 2-18:1) | cytoplasm | - | EPT1 | -
r_2494: PE methyltransferase (1-18:0, 2-18:1), ER membrane | S-adenosyl-L-methionine + phosphatidylethanolamine (1-18:0, 2-18:1) => H+ + S-adenosyl-L-homocysteine + phosphatidyl-N-methylethanolamine (1-18:0, 2-18:1) | cytoplasm | - | CHO2 or OPI3 | -
r_2502: phosphatidyl-N-methylethanolamine methyltransferase (1-18:0, 2-18:1), ER membrane | S-adenosyl-L-methionine + phosphatidyl-N-methylethanolamine (1-18:0, 2-18:1) => H+ + S-adenosyl-L-homocysteine + phosphatidyl-N,N-dimethylethanolamine (1-18:0, 2-18:1) | cytoplasm | - | OPI3 | -
r_2510: phosphatidyl-N,N-dimethylethanolamine methyltransferase (1-18:0, 2-18:1), ER membrane | S-adenosyl-L-methionine + phosphatidyl-N,N-dimethylethanolamine (1-18:0, 2-18:1) => H+ + S-adenosyl-L-homocysteine + phosphatidylcholine (1-18:0, 2-18:1) | cytoplasm | - | OPI3 | -
r_2527: ethanolaminephosphotransferase (1-18:1, 2-18:1), ER membrane | diglyceride (1-18:1, 2-18:1) + CDP-ethanolamine => H+ + CMP + phosphatidylethanolamine (1-18:1, 2-18:1) | cytoplasm | - | EPT1 | -
r_2495: PE methyltransferase (1-18:1, 2-18:1), ER membrane | S-adenosyl-L-methionine + phosphatidylethanolamine (1-18:1, 2-18:1) => H+ + S-adenosyl-L-homocysteine + phosphatidyl-N-methylethanolamine (1-18:1, 2-18:1) | cytoplasm | - | CHO2 or OPI3 | -
r_2503: phosphatidyl-N-methylethanolamine methyltransferase (1-18:1, 2-18:1), ER membrane | S-adenosyl-L-methionine + phosphatidyl-N-methylethanolamine (1-18:1, 2-18:1) => H+ + S-adenosyl-L-homocysteine + phosphatidyl-N,N-dimethylethanolamine (1-18:1, 2-18:1) | cytoplasm | - | OPI3 | -
r_2511: phosphatidyl-N,N-dimethylethanolamine methyltransferase (1-18:1, 2-18:1), ER membrane | S-adenosyl-L-methionine + phosphatidyl-N,N-dimethylethanolamine (1-18:1, 2-18:1) => H+ + S-adenosyl-L-homocysteine + phosphatidylcholine (1-18:1, 2-18:1) | cytoplasm | - | OPI3 | -
r_2528: cholinephosphotransferase (1-16:0, 2-16:1), ER membrane | diglyceride (1-16:0, 2-16:1) + CDP-choline => H+ + CMP + phosphatidylcholine (1-16:0, 2-16:1) | cytoplasm | - | EPT1 or CPT1 | -
r_2529: cholinephosphotransferase (1-16:1, 2-16:1), ER membrane | diglyceride (1-16:1, 2-16:1) + CDP-choline => H+ + CMP + phosphatidylcholine (1-16:1, 2-16:1) | cytoplasm | - | EPT1 or CPT1 | -
r_2530: cholinephosphotransferase (1-18:0, 2-16:1), ER membrane | diglyceride (1-18:0, 2-16:1) + CDP-choline => H+ + CMP + phosphatidylcholine (1-18:0, 2-16:1) | cytoplasm | - | EPT1 or CPT1 | -
r_2531: cholinephosphotransferase (1-18:1, 2-16:1), ER membrane | diglyceride (1-18:1, 2-16:1) + CDP-choline => H+ + CMP + phosphatidylcholine (1-18:1, 2-16:1) | cytoplasm | - | EPT1 or CPT1 | -
r_2532: cholinephosphotransferase (1-16:0, 2-18:1), ER membrane | diglyceride (1-16:0, 2-18:1) + CDP-choline => H+ + CMP + phosphatidylcholine (1-16:0, 2-18:1) | cytoplasm | - | EPT1 or CPT1 | -
r_2533: cholinephosphotransferase (1-16:1, 2-18:1), ER membrane | diglyceride (1-16:1, 2-18:1) + CDP-choline => H+ + CMP + phosphatidylcholine (1-16:1, 2-18:1) | cytoplasm | - | EPT1 or CPT1 | -
r_2534: cholinephosphotransferase (1-18:0, 2-18:1), ER membrane | diglyceride (1-18:0, 2-18:1) + CDP-choline => H+ + CMP + phosphatidylcholine (1-18:0, 2-18:1) | cytoplasm | - | EPT1 or CPT1 | -
r_2535: cholinephosphotransferase (1-18:1, 2-18:1), ER membrane | diglyceride (1-18:1, 2-18:1) + CDP-choline => H+ + CMP + phosphatidylcholine (1-18:1, 2-18:1) | cytoplasm | - | EPT1 or CPT1 | -
r_2586: CL (1-16:0, 2-16:1, 3-18:0, 4-16:1) phospholipase (1-position), mitochondrial membrane | H2O + cardiolipin (1-16:0, 2-16:1, 3-18:0, 4-16:1) => H+ + palmitate + monolysocardiolipin (2-16:1, 3-18:0, 4-16:1) | cytoplasm | - | CLD1 | -
r_2598: CL (1-16:0, 2-18:1, 3-18:0, 4-16:1) phospholipase (1-position), mitochondrial membrane | H2O + cardiolipin (1-16:0, 2-18:1, 3-18:0, 4-16:1) => H+ + palmitate + monolysocardiolipin (2-18:1, 3-18:0, 4-16:1) | cytoplasm | - | CLD1 | -
r_2687: MLCL (2-18:1, 3-18:0, 4-16:1):PC (1-18:1, 2-16:1) acyltransferase, mitochondrial membrane | monolysocardiolipin (2-18:1, 3-18:0, 4-16:1) + phosphatidylcholine (1-18:1, 2-16:1) <=> cardiolipin (1-16:1, 2-18:1, 3-18:0, 4-16:1) + 1-acylglycerophosphocholine (18:1) | cytoplasm | - | TAZ1 | -
r_2618: CL (1-16:1, 2-18:1, 3-18:0, 4-16:1) phospholipase (3-position), mitochondrial membrane | H2O + cardiolipin (1-16:1, 2-18:1, 3-18:0, 4-16:1) => H+ + stearate + monolysocardiolipin (1-16:1, 2-18:1, 4-16:1) | cytoplasm | - | CLD1 | -
r_2803: MLCL (1-16:1, 2-18:1, 4-16:1):PC (1-18:1, 2-18:1) acyltransferase, mitochondrial membrane | monolysocardiolipin (1-16:1, 2-18:1, 4-16:1) + phosphatidylcholine (1-18:1, 2-18:1) <=> cardiolipin (1-16:1, 2-18:1, 3-18:1, 4-16:1) + 1-acylglycerophosphocholine (18:1) | cytoplasm | - | TAZ1 | -
r_2647: MLCL (2-16:1, 3-18:1, 4-16:1):PC (1-18:1, 2-16:1) acyltransferase, mitochondrial membrane | monolysocardiolipin (2-16:1, 3-18:1, 4-16:1) + phosphatidylcholine (1-18:1, 2-16:1) <=> cardiolipin (1-16:1, 2-16:1, 3-18:1, 4-16:1) + 1-acylglycerophosphocholine (18:1) | cytoplasm | - | TAZ1 | -
r_2735: MLCL (1-16:1, 2-16:1, 4-16:1):PC (1-18:1, 2-16:1) acyltransferase, mitochondrial membrane | monolysocardiolipin (1-16:1, 2-16:1, 4-16:1) + phosphatidylcholine (1-18:1, 2-16:1) <=> cardiolipin (1-16:1, 2-16:1, 3-16:1, 4-16:1) + 1-acylglycerophosphocholine (18:1) | cytoplasm | - | TAZ1 | -
r_2775: MLCL (1-18:1, 2-16:1, 4-18:1):PC (1-18:1, 2-16:1) acyltransferase, mitochondrial membrane | monolysocardiolipin (1-18:1, 2-16:1, 4-18:1) + phosphatidylcholine (1-18:1, 2-16:1) <=> cardiolipin (1-18:1, 2-16:1, 3-16:1, 4-18:1) + 1-acylglycerophosphocholine (18:1) | cytoplasm | - | TAZ1 | -
r_2818: lysoPC acyltransferase (1-18:1, 2-16:1), mitochondrial membrane | 1-acylglycerophosphocholine (18:1) + palmitoleoyl-CoA(4-) => phosphatidylcholine (1-18:1, 2-16:1) + CoA | cytoplasm | - | - | -
r_2819: lysoPC acyltransferase (1-18:1, 2-18:1), mitochondrial membrane | 1-acylglycerophosphocholine (18:1) + oleoyl-CoA => phosphatidylcholine (1-18:1, 2-18:1) + CoA | cytoplasm | - | - | -
r_2611: CL (1-18:1, 2-16:1, 3-16:0, 4-16:1) phospholipase (3-position), mitochondrial membrane | H2O + cardiolipin (1-18:1, 2-16:1, 3-16:0, 4-16:1) => H+ + palmitate + monolysocardiolipin (1-18:1, 2-16:1, 4-16:1) | cytoplasm | - | CLD1 | -
r_2613: CL (1-18:1, 2-16:1, 3-16:0, 4-18:1) phospholipase (3-position), mitochondrial membrane | H2O + cardiolipin (1-18:1, 2-16:1, 3-16:0, 4-18:1) => H+ + palmitate + monolysocardiolipin (1-18:1, 2-16:1, 4-18:1) | cytoplasm | - | CLD1 | -
r_2816: lysoPC acyltransferase (1-18:0, 2-16:1), mitochondrial membrane | 1-acylglycerophosphocholine (18:0) + palmitoleoyl-CoA(4-) => phosphatidylcholine (1-18:0, 2-16:1) + CoA | cytoplasm | - | - | -
r_2817: lysoPC acyltransferase (1-18:0, 2-18:1), mitochondrial membrane | 1-acylglycerophosphocholine (18:0) + oleoyl-CoA => phosphatidylcholine (1-18:0, 2-18:1) + CoA | cytoplasm | - | - | -
r_3032: LPC phospholipase B (18:0), ER membrane | H2O + 1-acylglycerophosphocholine (18:0) => H+ + stearate + sn-glycero-3-phosphocholine | cytoplasm | - | NTE1 | -
r_3077: PI phospholipase B (1-18:1, 2-18:1), cell envelope | 1-phosphatidyl-1D-myo-inositol (1-18:1, 2-18:1) + H2O => H+ + oleate + 1-acylglycerophosphoinositol (18:1) | cytoplasm | - | PLB3 | -
r_3098: PG phospholipase C (1-16:0, 2-16:1), mitochondrial membrane | H2O + phosphatidylglycerol (1-16:0, 2-16:1) => 2 H+ + glycerol 3-phosphate + diglyceride (1-16:0, 2-16:1) | cytoplasm | - | PGC1 | -
r_3099: PG phospholipase C (1-16:1, 2-16:1), mitochondrial membrane | H2O + phosphatidylglycerol (1-16:1, 2-16:1) => 2 H+ + glycerol 3-phosphate + diglyceride (1-16:1, 2-16:1) | cytoplasm | - | PGC1 | -
r_3100: PG phospholipase C (1-18:0, 2-16:1), mitochondrial membrane | H2O + phosphatidylglycerol (1-18:0, 2-16:1) => 2 H+ + glycerol 3-phosphate + diglyceride (1-18:0, 2-16:1) | cytoplasm | - | PGC1 | -
r_3101: PG phospholipase C (1-18:1, 2-16:1), mitochondrial membrane | H2O + phosphatidylglycerol (1-18:1, 2-16:1) => 2 H+ + glycerol 3-phosphate + diglyceride (1-18:1, 2-16:1) | cytoplasm | - | PGC1 | -
r_3104: PC phospholipase D (1-16:0, 2-16:1), cell envelope | H+ + phosphatidylcholine (1-16:0, 2-16:1) + H2O => choline + phosphatidate (1-16:0, 2-16:1) | cytoplasm | - | SPO14 | -
r_3105: PC phospholipase D (1-16:1, 2-16:1), cell envelope | H+ + H2O + phosphatidylcholine (1-16:1, 2-16:1) => choline + phosphatidate (1-16:1, 2-16:1) | cytoplasm | - | SPO14 | -
r_3106: PC phospholipase D (1-18:0, 2-16:1), cell envelope | H+ + H2O + phosphatidylcholine (1-18:0, 2-16:1) => choline + phosphatidate (1-18:0, 2-16:1) | cytoplasm | - | SPO14 | -
r_3107: PC phospholipase D (1-18:1, 2-16:1), cell envelope | H+ + H2O + phosphatidylcholine (1-18:1, 2-16:1) => choline + phosphatidate (1-18:1, 2-16:1) | cytoplasm | - | SPO14 | -
r_3108: PC phospholipase D (1-16:0, 2-18:1), cell envelope | H+ + H2O + phosphatidylcholine (1-16:0, 2-18:1) => choline + phosphatidate (1-16:0, 2-18:1) | cytoplasm | - | SPO14 | -
r_3109: PC phospholipase D (1-16:1, 2-18:1), cell envelope | H+ + H2O + phosphatidylcholine (1-16:1, 2-18:1) => choline + phosphatidate (1-16:1, 2-18:1) | cytoplasm | - | SPO14 | -
r_3110: PC phospholipase D (1-18:0, 2-18:1), cell envelope | H+ + H2O + phosphatidylcholine (1-18:0, 2-18:1) => choline + phosphatidate (1-18:0, 2-18:1) | cytoplasm | - | SPO14 | -
r_3111: PC phospholipase D (1-18:1, 2-18:1), cell envelope | H+ + H2O + phosphatidylcholine (1-18:1, 2-18:1) => choline + phosphatidate (1-18:1, 2-18:1) | cytoplasm | - | SPO14 | -
r_4309: Putative esterase YMR210W (EC 3.1.1.-) | H2O + 1-oleoyl-sn-glycerol => glycerol + H+ + oleate | cytoplasm | - | MGL2 | -